# Cardiolipin Biosynthesis CL(12:0/i-14:0/i-17:0/18:0) (SMP0620732)

Organism: Rattus norvegicus
Category: Metabolite Pathway / Metabolic
Propagated by homology from SMP0193805

## Description
Cardiolipin (CL) is an important component of the inner mitochondrial membrane where it constitutes about 20% of the total lipid composition. It is essential for the optimal function of numerous enzymes that are involved in mitochondrial energy metabolism (Wikipedia). Cardiolipin biosynthesis occurs mainly in the mitochondria, but there also exists an alternative synthesis route for CDP-diacylglycerol that takes place in the endoplasmic reticulum. This second route may supplement this pathway. All membrane-localized enzymes are coloured dark green in the image. First, dihydroxyacetone phosphate (or glycerone phosphate) from glycolysis is used by the cytosolic enzyme glycerol-3-phosphate dehydrogenase [NAD(+)] to synthesize sn-glycerol 3-phosphate. Second, the mitochondrial outer membrane enzyme glycerol-3-phosphate acyltransferase esterifies an acyl-group to the sn-1 position of sn-glycerol 3-phosphate to form 1-acyl-sn-glycerol 3-phosphate (lysophosphatidic acid or LPA). Third, the enzyme 1-acyl-sn-glycerol-3-phosphate acyltransferase converts LPA into phosphatidic acid (PA or 1,2-diacyl-sn-glycerol 3-phosphate) by esterifying an acyl-group to the sn-2 position of the glycerol backbone. PA is then transferred to the inner mitochondrial membrane to continue cardiolipin synthesis. Fourth, magnesium-dependent phosphatidate cytidylyltransferase catalyzes the conversion of PA into CDP-diacylglycerol. Fifth, CDP-diacylglycerol--glycerol-3-phosphate 3-phosphatidyltransferase synthesizes phosphatidylglycerophosphate (PGP). Sixth, phosphatidylglycerophosphatase and protein-tyrosine phosphatase dephosphorylates PGP to form phosphatidylglycerol (PG). Last, cardiolipin synthase catalyzes the synthesis of cardiolipin by transferring a phosphatidyl group from a second CDP-diacylglycerol to PG. It requires a divalent metal cation cofactor.

## References
PMID 15057822, PMID 22673903, PMID 15489334, PMID 15632090